One subsystem of Path2Models BMID000000140901, a genome-scale metabolic model of Nitrosococcus oceani (strain ATCC 19707 / NCIMB 11848): 4 reactions and 4 genes.
The model assigns no subsystems; reactions are grouped by the KEGG pathway of their KEGG reaction, so a group may be only a fragment of its pathway. Arrows are two-way because the pipeline did not curate directions.

1. S-Adenosyl-L-methionine:caffeoyl-CoA 3-O-methyltransferase, EC 2.1.1.104
   H(+) + S-adenosyl-L-homocysteine + feruloyl-CoA ⇌ S-adenosyl-L-methionine + caffeoyl-CoA  (intracellular)
   Genes: Noc_1264 or MetaCyc_GCI3_1284_MONOMER

2. cis-3,4-leucopelargonidin:NADP+ 4-oxidoreductase, EC 1.1.1.219
   2 H(+) + (+)-dihydrokaempferol + NADPH ⇌ H(+) + cis-3,4-leucopelargonidin + NADP(+)  (intracellular)
   Genes: MetaCyc_GCI3_394_MONOMER or MetaCyc_GCI3_1014_MONOMER

3. leucodelphinidin:NADP+ 4-oxidoreductase, EC 1.1.1.219
   2 H(+) + (+)-dihydromyricetin + NADPH ⇌ H(+) + (2R,3S,4S)-leucodelphinidin + NADP(+)  (intracellular)
   Genes: MetaCyc_GCI3_394_MONOMER or MetaCyc_GCI3_1014_MONOMER

4. leucocyanidin:NADP+ 4-oxidoreductase, EC 1.1.1.219
   H(+) + (2R,3S,4S)-leucocyanidin + NADP(+) ⇌ 2 H(+) + NADPH + (+)-taxifolin  (intracellular)
   Genes: MetaCyc_GCI3_394_MONOMER or MetaCyc_GCI3_1014_MONOMER

Genes: Noc_1264, MetaCyc_GCI3_1284_MONOMER, MetaCyc_GCI3_394_MONOMER, MetaCyc_GCI3_1014_MONOMER

Subsystem: Flavonoid biosynthesis